A KEGG organism pathway
Organism: Methanosarcina sp. WWM596 (Prokaryotes > Archaea > Methanobacteriota > Methanosarcina)
The steps and any description are KEGG's general ones. This genome's genes are matched to them by orthology.

Reactions
* L-Selenocysteine => L-Alanine + Hydrogen selenide. L-Selenocysteine + Reduced acceptor <=> Hydrogen selenide + L-Alanine + Acceptor (R03599, EC 4.4.1.16). Catalysed by cysteine desulfurase / selenocysteine lyase: MSWHS_0163.
* Selenohomocysteine => L-Selenomethionine. Selenohomocysteine + 5-Methyltetrahydropteroyltri-L-glutamate <=> L-Selenomethionine + Tetrahydropteroyltri-L-glutamate (R09365, EC 2.1.1.14). Catalysed by 5-methyltetrahydropteroyltriglutamate--homocysteine methyltransferase: MSWHS_1179, MSWHS_3370, MSWHS_3371.
* L-Selenomethionine => Methaneselenol. L-Selenomethionine + H2O <=> Methaneselenol + Ammonia + 2-Oxobutanoate (R04770, EC 4.4.1.11). Catalysed by methionine-gamma-lyase: MSWHS_1173.
* L-Selenomethionine => Selenomethionyl-tRNA(Met). ATP + L-Selenomethionine + tRNA(Met) <=> AMP + Diphosphate + Selenomethionyl-tRNA(Met) (R04773, EC 6.1.1.10). Catalysed by methionyl-tRNA synthetase: MSWHS_0362.
* Selenite => Hydrogen selenide. Hydrogen selenide + 3 NADP+ + 3 H2O <=> Selenite + 3 NADPH + 5 H+ (R03596, EC 1.8.1.9). Catalysed by thioredoxin reductase (NADPH): MSWHS_2778.
* Methylselenic acid => Methaneselenol. 2 NADPH + 2 H+ + Methylselenic acid <=> 2 NADP+ + 2 H2O + Methaneselenol (R09372, EC 1.8.1.9). Catalysed by thioredoxin reductase (NADPH): MSWHS_2778.

The pathway described above: Selenocompound metabolism - Methanosarcina sp. WWM596
KEGG pathway meq00450
Class: Metabolism > Metabolism of other amino acids
